Achromobacter xylosoxidans GCF_001641525.1 (cristalzucsd/Achromobacter_xylosoxidans): Transport, Outer Membrane
Organism: Achromobacter xylosoxidans
29 reactions and 10 genes.
The model file names no subsystems; reactions are grouped by the subsystem or pathway that their identifiers have in BiGG, VMH, KEGG or MetaCyc, so a group may be only a fragment of its pathway.

reaction | equation | compartment | EC | gene rule | PMID
Inosine transport via diffusion (extracellular to periplasm) | Inosine [extracellular] <-> Inosine [periplasm] | several | - | G_WP_063954528__46__1 [WP_063954528.1] | -
Fatty acid (dodecanoate) transport via facilitated irreversible diffusion (extracellular to periplasm) | Dodecanoate (n-C12:0) [extracellular] -> Dodecanoate (n-C12:0) [periplasm] | several | - | G_WP_063956183__46__1 [WP_063956183.1] | -
Tetradecanoate transport via facilitated irreversible diffusion (extracellular to periplasm) | Tetradecanoate (n-C14:0) [extracellular] -> Tetradecanoate (n-C14:0) [periplasm] | several | - | G_WP_063956183__46__1 [WP_063956183.1] | -
Hexadecanoate transport via facilitated irreversible diffusion (extracellular to periplasm) | Hexadecanoate (n-C16:0) [extracellular] -> Hexadecanoate (n-C16:0) [periplasm] | several | - | G_WP_063956183__46__1 [WP_063956183.1] | -
Octadecanoate transport via facilitated irreversible diffusion (extracellular to periplasm) | Octadecanoate (n-C18:0) [extracellular] -> Octadecanoate (n-C18:0) [periplasm] | several | - | G_WP_063956183__46__1 [WP_063956183.1] | -
Octadecenoate (n-C18:1) transport via facilitated irreversible diffusion (extracellular to periplasm) | Octadecenoate (n-C18:1) [extracellular] -> Octadecenoate (n-C18:1) [periplasm] | several | - | G_WP_063956183__46__1 [WP_063956183.1] | -
Tetradecenoate transport via facilitated irreversible diffusion (extracellular to periplasm) | Tetradecenoate (n-C14:1) [extracellular] -> Tetradecenoate (n-C14:1) [periplasm] | several | - | G_WP_063956183__46__1 [WP_063956183.1] | -
Hexadecenoate transport via facilitated irreversible diffusion (extracellular to periplasm) | Hexadecenoate (n-C16:1) [extracellular] -> Hexadecenoate (n-C16:1) [periplasm] | several | - | G_WP_063956183__46__1 [WP_063956183.1] | -
1-O-methyl-Beta-D-glucuronate via diffusion (extracellular) | 1-O-methyl-Beta-D-glucuronate [extracellular] <-> 1-O-methyl-Beta-D-glucuronate [periplasm] | several | - | - | -
Glucose transport via diffusion (extracellular to periplasm) | D-Glucose [extracellular] <-> D-Glucose [periplasm] | several | - | - | -
Ferric-dicitrate transport via ton system (extracellular) | H+ [periplasm] + Fe(III)dicitrate [extracellular] -> H+ [cytoplasm] + Fe(III)dicitrate [periplasm] | several | - | G_WP_063956059__46__1 [WP_063956059.1] | -
Chloramphenicol transport via TolC system | H+ [periplasm] + Chloramphenicol [periplasm] -> H+ [cytoplasm] + Chloramphenicol [extracellular] | several | - | G_WP_155739300__46__1 [WP_155739300.1] and G_WP_063953533__46__1 [WP_063953533.1] and G_WP_063953494__46__1 [WP_063953494.1] | -
Fusidic acid transport via TolC system | Fusidic acid [periplasm] + H+ [periplasm] -> H+ [cytoplasm] + Fusidic acid [extracellular] | several | - | G_WP_155739300__46__1 [WP_155739300.1] and G_WP_063953533__46__1 [WP_063953533.1] and G_WP_063953494__46__1 [WP_063953494.1] | -
Minocycline transport via TolC system | H+ [periplasm] + Minocycline [periplasm] -> H+ [cytoplasm] + Minocycline [extracellular] | several | - | G_WP_155739300__46__1 [WP_155739300.1] and G_WP_063953533__46__1 [WP_063953533.1] and G_WP_063953494__46__1 [WP_063953494.1] | -
Doxorubicin transport via TolC system | H+ [periplasm] + Doxorubicin [periplasm] -> H+ [cytoplasm] + Doxorubicin [extracellular] | several | - | G_WP_155739300__46__1 [WP_155739300.1] and G_WP_063953533__46__1 [WP_063953533.1] and G_WP_063953494__46__1 [WP_063953494.1] | -
Tetracycline transport via TolC system | H+ [periplasm] + Tetracycline [periplasm] -> H+ [cytoplasm] + Tetracycline [extracellular] | several | - | G_WP_155739300__46__1 [WP_155739300.1] and G_WP_063953533__46__1 [WP_063953533.1] and G_WP_063953494__46__1 [WP_063953494.1] | -
Fe-enterobactin transport via ton system (extracellular) | Fe-enterobactin [extracellular] + H+ [periplasm] -> H+ [cytoplasm] + Fe-enterobactin [periplasm] | several | - | G_WP_063955678__46__1 [WP_063955678.1] and G_WP_063956059__46__1 [WP_063956059.1] and G_WP_063952905__46__1 [WP_063952905.1] | -
Adenosylcobalimin transport via ton system (extermal) | Adenosylcobalamin [extracellular] + H+ [periplasm] -> H+ [cytoplasm] + Adenosylcobalamin [periplasm] | several | - | G_WP_063956059__46__1 [WP_063956059.1] and G_WP_063952905__46__1 [WP_063952905.1] | -
Cobinamide transport via ton system (extermal) | H+ [periplasm] + Cobinamide [extracellular] -> H+ [cytoplasm] + Cobinamide [periplasm] | several | - | G_WP_063956059__46__1 [WP_063956059.1] and G_WP_063952905__46__1 [WP_063952905.1] | -
Cob(1)alamin transport via ton system (extermal) | H+ [periplasm] + Cob(I)alamin [extracellular] -> H+ [cytoplasm] + Cob(I)alamin [periplasm] | several | - | G_WP_063956059__46__1 [WP_063956059.1] and G_WP_063952905__46__1 [WP_063952905.1] | -
Ferric 2,3-dihydroxybenzoylserine transport via ton system (extracellular) | H+ [periplasm] + Ferric 2,3-dihydroxybenzoylserine [extracellular] -> H+ [cytoplasm] + Ferric 2,3-dihydroxybenzoylserine [periplasm] | several | - | G_WP_063952905__46__1 [WP_063952905.1] and G_WP_008167500__46__1 [WP_008167500.1] | -
Coprogen transport via ton system (extracellular) | H+ [periplasm] + Coprogen [extracellular] -> H+ [cytoplasm] + Coprogen [periplasm] | several | - | G_WP_063956059__46__1 [WP_063956059.1] and G_WP_063952905__46__1 [WP_063952905.1] | -
Ferroxamine transport via ton system (extracellular) | H+ [periplasm] + Generic ferrioxamine-Fe-III [extracellular] -> H+ [cytoplasm] + Generic ferrioxamine-Fe-III [periplasm] | several | - | G_WP_063952721__46__1 [WP_063952721.1] and G_WP_063956059__46__1 [WP_063956059.1] | -
Fe(III)hydroxamine transport via ton system (extracellular) | H+ [periplasm] + Fe(III)hydroxamate [extracellular] -> H+ [cytoplasm] + Fe(III)hydroxamate [periplasm] | several | - | G_WP_063952721__46__1 [WP_063952721.1] and G_WP_063956059__46__1 [WP_063956059.1] and G_WP_063952905__46__1 [WP_063952905.1] | -
Ferrichrome transport via ton system (extracellular) | H+ [periplasm] + Ferrichrome [extracellular] -> H+ [cytoplasm] + Ferrichrome [periplasm] | several | - | G_WP_063952905__46__1 [WP_063952905.1] and G_WP_063956059__46__1 [WP_063956059.1] and G_WP_063952721__46__1 [WP_063952721.1] | -
Rifampin transport via diffusion (extracellular to periplasm) | Rifampin [extracellular] <-> Rifampin [periplasm] | several | - | none (spontaneous) | -
Rifampin transport via TolC system | H+ [periplasm] + Rifampin [periplasm] -> H+ [cytoplasm] + Rifampin [extracellular] | several | - | G_WP_155739300__46__1 [WP_155739300.1] and G_WP_063953533__46__1 [WP_063953533.1] and G_WP_063953494__46__1 [WP_063953494.1] | -
Novobiocin transport via diffusion (extracellular to periplasm) | Novobiocin [extracellular] <-> Novobiocin [periplasm] | several | - | none (spontaneous) | -
Novobiocin transport via TolC system | Novobiocin [periplasm] + H+ [periplasm] -> Novobiocin [extracellular] + H+ [cytoplasm] | several | - | G_WP_155739300__46__1 [WP_155739300.1] and G_WP_063953533__46__1 [WP_063953533.1] and G_WP_063953494__46__1 [WP_063953494.1] | -